NT5021 (franciscozorrilla/melanie_screen_GEMs): ATP-driven transport
Organism: an organism or community that the file does not name
4 reactions and 1 gene.
The model file names no subsystems; reactions are grouped by the subsystem or pathway that their identifiers have in BiGG, VMH, KEGG or MetaCyc, so a group may be only a fragment of its pathway.

1. L-arginine transport via ABC system (ARGabc), EC 3.6.3.21
   ATP [cytosol] + H2O [cytosol] + L-Arginine [extracellular space] -> ADP [cytosol] + L-Arginine [cytosol] + H+ [cytosol] + Phosphate [cytosol]
   Genes: NZ_AP021898_1_1518

2. L-asparagine transport via ABC system (ASNabc)
   ATP [cytosol] + H2O [cytosol] + L-Asparagine [extracellular space] -> ADP [cytosol] + L-Asparagine [cytosol] + H+ [cytosol] + Phosphate [cytosol]

3. Raffinose transport via ABC system (import) (RAFFabc)
   ATP [cytosol] + H2O [cytosol] + Raffinose [extracellular space] -> ADP [cytosol] + H+ [cytosol] + Phosphate [cytosol] + Raffinose [cytosol]

4. L-threonine transport via ABC system (THRabc)
   ATP [cytosol] + H2O [cytosol] + L-Threonine [extracellular space] -> ADP [cytosol] + H+ [cytosol] + Phosphate [cytosol] + L-Threonine [cytosol]